EMBL GEMs Eggerthella lenta DSM 2243: Cofactor and Prosthetic Group Biosynthesis
Organism: Eggerthella lenta DSM 2243
91 reactions and 78 genes.
The model file names no subsystems; reactions are grouped by the subsystem or pathway that their identifiers have in BiGG, VMH, KEGG or MetaCyc, so a group may be only a fragment of its pathway.

1. Acyl-carrier protein synthase (ACPS1), EC 2.7.8.7
   Apoprotein + CoA → Acyl carrier protein + H+ + Adenosine 3',5'-bisphosphate  (cytosol)
   Genes: WP_041691651.1

2. S-adenosylmethione:2-demthylmenaquinole methyltransferase (menaquinone 8) (AMMQLT8), EC 2.1.1.163
   2-Demethylmenaquinol 8 + S-Adenosyl-L-methionine → S-Adenosyl-L-homocysteine + H+ + Menaquinol 8  (cytosol)
   Genes: WP_009609050.1

3. 4-amino-2-methyl-5-phosphomethylpyrimidine synthetase (AMPMS2)
   5-amino-1-(5-phospho-D-ribosyl)imidazole + H2O + NAD+ → 4-Amino-2-methyl-5-phosphomethylpyrimidine + 2 Formate + 3 H+ + NADH  (cytosol)
   Genes: WP_081434200.1

4. Phosphomethylpyrimidine kinase (PMPK), EC 2.7.4.7
   4-Amino-2-methyl-5-phosphomethylpyrimidine + ATP → 2-Methyl-4-amino-5-hydroxymethylpyrimidine diphosphate + ADP  (cytosol)
   Genes: thiD [WP_015760930_1]

5. Thiamine-phosphate diphosphorylase (TMPPP), EC 2.5.1.3
   2-Methyl-4-amino-5-hydroxymethylpyrimidine diphosphate + 4-Methyl-5-(2-phosphoethyl)-thiazole + H+ → Diphosphate + Thiamin monophosphate  (cytosol)
   Genes: WP_015760757.1 or thiD [WP_015760930_1] or thiE [WP_015760931_1]

6. Thiamine-phosphate kinase (TMPK), EC 2.7.4.16
   ATP + Thiamin monophosphate → ADP + Thiamine diphosphate  (cytosol)

7. Aspartate 1-decarboxylase (ASP1DC), EC 4.1.1.15
   L-Aspartate + H+ → Beta-Alanine + CO2  (cytosol)
   Genes: panD [WP_004847071_1]

8. Pantothenate synthase (PANTS), EC 6.3.2.1
   Beta-Alanine + ATP + (R)-Pantoate → AMP + H+ + (R)-Pantothenate + Diphosphate  (cytosol)
   Genes: WP_004847070.1 or WP_015760531.1

9. Pantothenate kinase (PNTK), EC 2.7.1.33
   ATP + (R)-Pantothenate → D-4'-Phosphopantothenate + ADP + H+  (cytosol)
   Genes: LUA64_RS13210 [WP_009305224_1] or LUA64_RS08130 [WP_015760745_1]

10. Phosphopantothenate-cysteine ligase (PPNCL2), EC 6.3.2.5
   D-4'-Phosphopantothenate + CTP + L-Cysteine → N-((R)-4-Phosphopantothenoyl)-L-cysteine + CMP + H+ + Diphosphate  (cytosol)
   Genes: coaBC [WP_015760635_1]

11. Phosphopantothenoylcysteine decarboxylase (PPCDC), EC 4.1.1.36
   N-((R)-4-Phosphopantothenoyl)-L-cysteine + H+ → CO2 + Pantetheine 4'-phosphate  (cytosol)
   Genes: coaBC [WP_015760635_1]

12. Pantetheine-phosphate adenylyltransferase (PTPATi), EC 2.7.7.3
   ATP + H+ + Pantetheine 4'-phosphate → Dephospho-CoA + Diphosphate  (cytosol)
   Genes: coaD [WP_009304514_1]

13. Dephospho-CoA kinase (DPCOAK), EC 2.7.1.24
   ATP + Dephospho-CoA → ADP + CoA + H+  (cytosol)
   Genes: coaE [WP_009306647_1]

14. L-aspartate oxidase (ASPO3)
   L-Aspartate + Ubiquinone-8 → H+ + Iminoaspartate + Ubiquinol-8  (cytosol)
   Genes: WP_081434202.1

15. Quinolinate synthase (QULNS), EC 2.5.1.72
   Dihydroxyacetone phosphate + Iminoaspartate → 2 H2O + Phosphate + Quinolinate  (cytosol)

16. Nicotinate-nucleotide diphosphorylase (carboxylating) (NNDPR), EC 2.4.2.19
   2 H+ + 5-Phospho-alpha-D-ribose 1-diphosphate + Quinolinate → CO2 + Nicotinate D-ribonucleotide + Diphosphate  (cytosol)
   Genes: WP_009306404.1

17. L-aspartate oxidase (ASPO5), EC 1.5.99
   L-Aspartate + Fumarate → H+ + Iminoaspartate + Succinate  (cytosol)
   Genes: WP_015759922.1 or WP_081434202.1

18. L-aspartate oxidase (ASPO6), EC 1.4.3.16
   L-Aspartate + O2 → H+ + Hydrogen peroxide + Iminoaspartate  (cytosol)
   Genes: WP_081434202.1

19. Cyclic pyranopterin monophosphate synthase (CPMPS), EC 4.1.99.18
   GTP + H2O → Cyclic pyranopterin monophosphate + Diphosphate  (cytosol)
   Genes: WP_015761000.1 and WP_015761324.1

20. Molybdopterin synthase (MPTS)
   Cyclic pyranopterin monophosphate + Cu2+ + 2 MoaD Protein with thiocarboxylate → 5 H+ + 2 MoaD Protein with carboxylate + Molybdopterin  (cytosol)

21. Molybdopterin synthase sulfurylase (MPTSS)
   ATP + H+ + MoaD Protein with carboxylate → MoaD Protein with bound AMP + Diphosphate  (cytosol)
   Genes: WP_015760759.1 or WP_015761040.1

22. MoaD sulfuration (nadh, assumed) (MOADSUx)
   IscS with bound sulfur + MoaD Protein with bound AMP + NADH → AMP + IscS sulfur acceptor protein + MoaD Protein with thiocarboxylate + NAD+  (cytosol)

23. ISC Cysteine desulfuration (ICYSDS)
   L-Cysteine + IscS sulfur acceptor protein → L-Alanine + IscS with bound sulfur  (cytosol)
   Genes: WP_009304524.1

24. Molybdopterin adenylyltransferase (MPTAT), EC 2.7.7.75
   ATP + H+ + Molybdopterin → Adenylated molybdopterin + Diphosphate  (cytosol)
   Genes: LUA64_RS12860 [WP_009306903_1]

25. Bis-molybdenum cofactor synthase (BMOCOS)
   Molybdenum cofactor + Adenylated molybdopterin → AMP + Bis-molybdenum cofactor + Cu2+  (cytosol)
   Genes: LUA64_RS12865 [WP_009306904_1] or WP_035586063.1

26. Bis-molybdopterin guanine dinucleotide synthase (single GDP) (BMOGDS1)
   Bis-molybdenum cofactor + GTP + H+ → Bis-molybdopterin mono-guanine dinucleotide + Diphosphate  (cytosol)
   Genes: WP_015760061.1

27. Bis-molybdopterin guanine dinucleotide synthase (BMOGDS2)
   Bis-molybdopterin mono-guanine dinucleotide + GTP + H+ → Bis-molybdopterin guanine dinucleotide + Diphosphate  (cytosol)
   Genes: WP_015760061.1

28. Molybdenum cofactor synthase (MOCOS)
   2 H+ + Molybdate + Adenylated molybdopterin → AMP + Cu2+ + H2O + Molybdenum cofactor  (cytosol)
   Genes: LUA64_RS12865 [WP_009306904_1] or WP_035586063.1

29. 1-hydroxy-2-methyl-2-(E)-butenyl 4-diphosphate reductase (dmpp) (DMPPS), EC 1.17.1.2
   H+ + 1-hydroxy-2-methyl-2-(E)-butenyl 4-diphosphate + NADH → Dimethylallyl diphosphate + H2O + NAD+  (cytosol)
   Genes: rpsA [WP_009306651_1] or WP_015760533.1

30. Dimethylallyltranstransferase (DMATT), EC 2.5.1.1
   Dimethylallyl diphosphate + Isopentenyl diphosphate → Geranyl diphosphate + Diphosphate  (cytosol)
   Genes: LUA64_RS02805 [WP_009306187_1]

31. Geranyltranstransferase (GRTT), EC 2.5.1.10
   Geranyl diphosphate + Isopentenyl diphosphate → Farnesyl diphosphate + Diphosphate  (cytosol)
   Genes: LUA64_RS02805 [WP_009306187_1] or WP_015761044.1

32. Octaprenyl pyrophosphate synthase (OCTDPS), EC 2.5.1.90
   Farnesyl diphosphate + 5 Isopentenyl diphosphate → All-trans-Octaprenyl diphosphate + 5 Diphosphate  (cytosol)

33. 1,4-dihydroxy-2-naphthoate octaprenyltransferase (DHNAOT)
   1,4-Dihydroxy-2-naphthoate + All-trans-Octaprenyl diphosphate → 2-Demethylmenaquinone 8 + CO2 + H+ + Diphosphate  (cytosol)
   Genes: LUA64_RS07485 [WP_015760655_1]

34. S-adenosylmethione:2-demethylmenaquinone methyltransferase (AMMQT8_2)
   2-Demethylmenaquinone 8 + S-Adenosyl-L-methionine → S-Adenosyl-L-homocysteine + H+ + Menaquinone 8  (cytosol)
   Genes: WP_009609050.1

35. L-aspartate oxidase (ASPO4)
   L-Aspartate + Menaquinone 8 → H+ + Iminoaspartate + Menaquinol 8  (cytosol)
   Genes: WP_081434202.1

36. Undecaprenyl diphosphate synthase (UDCPDPS), EC 2.5.1, 2.5.1.31, 2.5.1.
   Farnesyl diphosphate + 8 Isopentenyl diphosphate → 8 Diphosphate + Undecaprenyl diphosphate  (cytosol)
   Genes: WP_015761207.1

37. 1-deoxy-D-xylulose 5-phosphate synthase (DXPS), EC 2.2.1.7
   Glyceraldehyde 3-phosphate + H+ + Pyruvate → CO2 + 1-deoxy-D-xylulose 5-phosphate  (cytosol)
   Genes: dxs [WP_015761245_1]

38. 1-deoxy-D-xylulose reductoisomerase (DXPRIi), EC 1.1.1.267
   1-deoxy-D-xylulose 5-phosphate + H+ + NADPH → 2-C-methyl-D-erythritol 4-phosphate + NADP+  (cytosol)
   Genes: WP_015761205.1

39. 2-C-methyl-D-erythritol 4-phosphate cytidylyltransferase (MEPCT), EC 2.7.7.60
   2-C-methyl-D-erythritol 4-phosphate + CTP + H+ → 4-(cytidine 5'-diphospho)-2-C-methyl-D-erythritol + Diphosphate  (cytosol)
   Genes: ispD [WP_009306417_1]

40. 4-(cytidine 5'-diphospho)-2-C-methyl-D-erythritol kinase (CDPMEK), EC 2.7.1.148
   4-(cytidine 5'-diphospho)-2-C-methyl-D-erythritol + ATP → 2-phospho-4-(cytidine 5'-diphospho)-2-C-methyl-D-erythritol + ADP + H+  (cytosol)
   Genes: WP_009305667.1

41. 2-C-methyl-D-erythritol 2,4-cyclodiphosphate synthase (MECDPS), EC 4.6.1.12
   2-phospho-4-(cytidine 5'-diphospho)-2-C-methyl-D-erythritol → 2-C-methyl-D-erythritol 2,4-cyclodiphosphate + CMP  (cytosol)
   Genes: ispF [WP_009306416_1]

42. Thiazole phosphate synthesis (THZPSN)
   ATP + L-Cysteine + 1-deoxy-D-xylulose 5-phosphate + L-Tyrosine → 4-Methyl-5-(2-phosphoethyl)-thiazole + L-Alanine + AMP + CO2 + H+ + H2O + Diphosphate + 4-Hydroxy-benzyl alcohol  (cytosol)
   Genes: LUA64_RS08250 [WP_009307165_1] or (WP_015760700.1 and WP_015761040.1)

43. Erythrose 4-phosphate dehydrogenase (E4PD), EC 1.2.1.72
   D-Erythrose 4-phosphate + H2O + NAD+ ⇌ 4-Phospho-D-erythronate + 2 H+ + NADH  (cytosol)
   Genes: gap [WP_009307178_1]

44. Erythronate 4-phosphate (4per) dehydrogenase (PERD), EC 1.1.1.290
   4-Phospho-D-erythronate + NAD+ ⇌ H+ + NADH + 2-Oxo-3-hydroxy-4-phosphobutanoate  (cytosol)

45. O-Phospho-4-hydroxy-L-threonine:2-oxoglutarate aminotransferase (OHPBAT), EC 2.6.1.52
   L-Glutamate + 2-Oxo-3-hydroxy-4-phosphobutanoate ⇌ 2-Oxoglutarate + O-Phospho-4-hydroxy-L-threonine  (cytosol)
   Genes: WP_015760524.1

46. 4-Hydroxy-L-threonine synthase (4HTHRS), EC 4.2.3.1
   H2O + O-Phospho-4-hydroxy-L-threonine → 4-Hydroxy-L-threonine + Phosphate  (cytosol)
   Genes: WP_009306178.1

47. 4-Hydroxy-L-threonine kinase (4HTHRK), EC 2.7.1
   4-Hydroxy-L-threonine + ATP → ADP + H+ + O-Phospho-4-hydroxy-L-threonine  (cytosol)

48. GDP diphosphokinase (GDPDPK), EC 2.7.6.5
   ATP + GDP → AMP + H+ + Guanosine 3',5'-bis(diphosphate)  (cytosol)
   Genes: WP_009306831.1

49. Guanosine-3',5'-bis(diphosphate) 3'-diphosphatase (PPGPPDP), EC 3.1.7.2
   H2O + Guanosine 3',5'-bis(diphosphate) → GDP + Diphosphate  (cytosol)
   Genes: mazG [WP_009305793_1]

50. Glutathione oxidoreductase (GTHOr), EC 1.8.1.7
   Oxidized glutathione + H+ + NADPH ⇌ 2 Reduced glutathione + NADP+  (cytosol)

51. GTP cyclohydrolase I (GTPCI), EC 3.5.4.16
   GTP + H2O → 2-Amino-4-hydroxy-6-(erythro-1,2,3-trihydroxypropyl)dihydropteridine triphosphate + Formate + H+  (cytosol)
   Genes: folE [WP_009305704_1]

52. Dihydroneopterin triphosphate pyrophosphatase (DNTPPA), EC 3.6.1.67
   2-Amino-4-hydroxy-6-(erythro-1,2,3-trihydroxypropyl)dihydropteridine triphosphate + H2O → Dihydroneopterin monophosphate + H+ + Diphosphate  (cytosol)
   Genes: LUA64_RS05010 [WP_015760385_1]

53. Dihydroneopterin monophosphate dephosphorylase (DNMPPA), EC 3.6.1.-
   Dihydroneopterin monophosphate + H2O → Dihydroneopterin + Phosphate  (cytosol)
   Genes: LUA64_RS05010 [WP_015760385_1]

54. Dihydroneopterin aldolase reversible (DHNPA2r), EC 4.1.2.25
   Dihydroneopterin ⇌ 6-hydroxymethyl dihydropterin + Glycolaldehyde  (cytosol)
   Genes: fsa [WP_009608849_1]

55. 6-hydroxymethyl-dihydropterin pyrophosphokinase (HPPK2), EC 2.7.6.3
   6-hydroxymethyl dihydropterin + ATP → 6-hydroxymethyl-dihydropterin pyrophosphate + AMP + H+  (cytosol)

56. Dihydropteroate synthase (DHPS2), EC 2.5.1.15
   4-Aminobenzoate + 6-hydroxymethyl-dihydropterin pyrophosphate → Dihydropteroate + Diphosphate  (cytosol)
   Genes: folP [WP_015761443_1]

57. Dihydrofolate synthase (DHFS), EC 6.3.2.17
   ATP + Dihydropteroate + L-Glutamate → ADP + 7,8-Dihydrofolate + H+ + Phosphate  (cytosol)
   Genes: WP_015761406.1

58. Dihydrofolate reductase (DHFR), EC 1.5.1.3
   7,8-Dihydrofolate + H+ + NADPH ⇌ NADP+ + 5,6,7,8-Tetrahydrofolate  (cytosol)

59. GTP diphosphokinase (GTPDPK), EC 2.7.6.5
   ATP + GTP → AMP + Guanosine 3'-diphosphate 5'-triphosphate + H+  (cytosol)
   Genes: WP_009306831.1 or WP_015759885.1

60. Guanosine 3'-diphosphate 5'-triphosphate 3'-diphosphatase (GDPTPDP), EC 3.1.7.2
   Guanosine 3'-diphosphate 5'-triphosphate + H2O → GTP + Diphosphate  (cytosol)
   Genes: mazG [WP_009305793_1]

61. Guanosine-5'-triphosphate,3'-diphosphate diphosphatase (GTPDPDP), EC 3.6.1.40
   Guanosine 3'-diphosphate 5'-triphosphate + H2O → H+ + Phosphate + Guanosine 3',5'-bis(diphosphate)  (cytosol)
   Genes: WP_015760113.1

62. Hydroxymethylpyrimidine kinase (ATP) (HMPK1), EC 2.7.1.49
   4-Amino-5-hydroxymethyl-2-methylpyrimidine + ATP → 4-Amino-2-methyl-5-phosphomethylpyrimidine + ADP + H+  (cytosol)
   Genes: thiD [WP_015760930_1] or WP_015761496.1

63. Isochorismate synthase (ICHORS), EC 5.4.4.2
   Chorismate ⇌ Isochorismate  (cytosol)
   Genes: WP_015761490.1

64. 1-hydroxy-2-methyl-2-(E)-butenyl 4-diphosphate reductase (ipdp) (IPDPS), EC 1.17.1.2
   H+ + 1-hydroxy-2-methyl-2-(E)-butenyl 4-diphosphate + NADH → H2O + Isopentenyl diphosphate + NAD+  (cytosol)
   Genes: rpsA [WP_009306651_1] or WP_015760533.1

65. 3-methyl-2-oxobutanoate hydroxymethyltransferase (MOHMT), EC 2.1.2.11
   3-Methyl-2-oxobutanoate + H2O + 5,10-Methylenetetrahydrofolate → 2-Dehydropantoate + 5,6,7,8-Tetrahydrofolate  (cytosol)
   Genes: panB [WP_004847068_1]

66. 2-dehydropantoate 2-reductase (DPR), EC 1.1.1.169
   2-Dehydropantoate + H+ + NADPH → NADP+ + (R)-Pantoate  (cytosol)
   Genes: WP_015760821.1

67. NAD diphosphatase (NADDP), EC 3.6.1.9
   H2O + NAD+ → AMP + 2 H+ + NMN  (cytosol)
   Genes: WP_009607846.1

68. NAD kinase (NADK), EC 2.7.1.23
   ATP + NAD+ → ADP + H+ + NADP+  (cytosol)
   Genes: WP_015760970.1

69. NAD synthase (nh3) (NADS1), EC 6.3.1.5
   ATP + Deamino-NAD+ + Ammonium → AMP + H+ + NAD+ + Diphosphate  (cytosol)
   Genes: nadE [WP_009305191_1]

70. Nicotinamidase (NNAM), EC 3.5.1.19
   H2O + Nicotinamide → Nicotinate + Ammonium  (cytosol)
   Genes: LUA64_RS00995 [WP_009305788_1] or WP_015759955.1

71. Nicotinic acid mononucleotide pyrophosphorylase (NAMNPP), EC 6.3.4.21
   ATP + H2O + Nicotinate + 5-Phospho-alpha-D-ribose 1-diphosphate → ADP + Nicotinate D-ribonucleotide + Phosphate + Diphosphate  (cytosol)
   Genes: LUA64_RS05405 [WP_009608238_1]

72. Pyridoxamine kinase (PYDAMK), EC 2.7.1.35
   ATP + Pyridoxamine → ADP + H+ + Pyridoxamine 5'-phosphate  (cytosol)
   Genes: WP_015761496.1

73. Pyridoxamine 5'-phosphate oxidase (PYAM5PO), EC 1.4.3.5
   H2O + O2 + Pyridoxamine 5'-phosphate → Hydrogen peroxide + Ammonium + Pyridoxal 5'-phosphate  (cytosol)
   Genes: WP_015760536.1

74. Pyridoxal 5-phosphate phosphatase (PYDXPP), EC 3.1.3.74
   H2O + Pyridoxal 5'-phosphate → Phosphate + Pyridoxal  (cytosol)
   Genes: WP_009306854.1

75. Pyridoxal kinase (PYDXK), EC 2.7.1.35
   ATP + Pyridoxal → ADP + H+ + Pyridoxal 5'-phosphate  (cytosol)
   Genes: WP_015761496.1

76. Riboflavin kinase (RBFK), EC 2.7.1.26
   ATP + Riboflavin → ADP + FMN + H+  (cytosol)
   Genes: LUA64_RS01385 [WP_009305873_1] or WP_009609234.1

77. FMN adenylyltransferase (FMNAT), EC 2.7.7.2
   ATP + FMN + H+ → FAD + Diphosphate  (cytosol)
   Genes: WP_009609234.1

78. FMN reductase (FMNRx2), EC 1.5.1.39
   FMN + H+ + NADPH → Reduced FMN + NADP+  (cytosol)
   Genes: LUA64_RS06030 [WP_009304596_1]

79. Ribosylnicotinamide kinase (RNMK), EC 2.7.1.22
   ATP + N Ribosylnicotinamide C11H15N2O5 → ADP + H+ + NMN  (cytosol)
   Genes: WP_009304353.1

80. O-succinylbenzoate-CoA synthase (SUCBZS), EC 4.2.1.113
   2-Succinyl-6-hydroxy-2,4-cyclohexadiene-1-carboxylate → H2O + O-Succinylbenzoate  (cytosol)
   Genes: WP_009608504.1

81. O-succinylbenzoate-CoA ligase (SUCBZL), EC 6.2.1.26
   ATP + CoA + O-Succinylbenzoate → AMP + Diphosphate + O-Succinylbenzoyl-CoA  (cytosol)
   Genes: WP_015761539.1

82. Naphthoate synthase (NPHS), EC 4.1.3.36
   O-Succinylbenzoyl-CoA → CoA + 1,4-Dihydroxy-2-naphthoate  (cytosol)
   Genes: WP_009305329.1

83. Glutamate-1-semialdehyde aminotransferase (G1SAT), EC 5.4.3.8
   L-Glutamate 1-semialdehyde ⇌ 5-Amino-4-oxopentanoate  (cytosol)
   Genes: WP_041691734.1

84. Porphobilinogen synthase (PPBNGS), EC 4.2.1.24
   2 5-Amino-4-oxopentanoate → H+ + 2 H2O + Porphobilinogen  (cytosol)
   Genes: WP_015760936.1

85. Hydroxymethylbilane synthase (HMBS), EC 4.3.1.8
   H2O + 4 Porphobilinogen → Hydroxymethylbilane + 4 Ammonium  (cytosol)
   Genes: WP_035585969.1

86. Uroporphyrinogen-III synthase (UPP3S), EC 4.2.1.75
   Hydroxymethylbilane → H2O + Uroporphyrinogen III  (cytosol)
   Genes: WP_015760938.1

87. Uroporphyrinogen methyltransferase (UPP3MT), EC 2.1.1.107
   2 S-Adenosyl-L-methionine + Uroporphyrinogen III → 2 S-Adenosyl-L-homocysteine + Dihydrosirohydrochlorin + H+  (cytosol)
   Genes: WP_015760938.1 or WP_015760941.1

88. Sirohydrochlorin dehydrogenase (NAD) (SHCHD2), EC 1.3.1.76
   Dihydrosirohydrochlorin + NAD+ → H+ + NADH + Sirohydrochlorin  (cytosol)
   Genes: WP_015760941.1

89. Sirohydrochlorin ferrochelatase (SHCHF), EC 4.99.1.4
   Fe2+ + Sirohydrochlorin → 3 H+ + Siroheme  (cytosol)
   Genes: WP_015760941.1

90. Glutamyl-tRNA reductase (GLUTRR), EC 1.2.1.70
   L-Glutamyl-tRNA(Glu) + H+ + NADPH → L-Glutamate 1-semialdehyde + NADP+ + TRNA (Glu)  (cytosol)
   Genes: WP_015760940.1

91. Glutamyl-tRNA synthetase (GLUTRS), EC 6.1.1.24
   ATP + L-Glutamate + TRNA (Glu) → AMP + L-Glutamyl-tRNA(Glu) + Diphosphate  (cytosol)
   Genes: WP_015760509.1 or WP_015760647.1

Genes: WP_009306178.1, WP_041691651.1, WP_009609050.1, WP_081434200.1, panD, WP_081434202.1, WP_015759922.1, LUA64_RS12865, WP_035586063.1, WP_015760061.1, WP_009305667.1, WP_015761000.1, WP_015761324.1, WP_015761406.1, LUA64_RS07485, fsa, folP, LUA64_RS02805, rpsA, WP_015760533.1, LUA64_RS05010, coaE, WP_015760821.1, WP_015761205.1, dxs, gap, WP_009609234.1, LUA64_RS06030, WP_041691734.1, WP_009306831.1, mazG, WP_015760940.1, WP_015760509.1, WP_015760647.1, WP_015761044.1, folE, WP_015760113.1, WP_015759885.1, WP_035585969.1, thiD, WP_015761496.1, WP_015761490.1, WP_009304524.1, ispF, ispD, panB, LUA64_RS12860, WP_015760759.1, WP_015761040.1, WP_009607846.1, WP_015760970.1, nadE, LUA64_RS05405, LUA64_RS00995, WP_015759955.1, WP_009306404.1, WP_009305329.1, WP_015760524.1, WP_004847070.1, WP_015760531.1, LUA64_RS13210, LUA64_RS08130, WP_015760936.1, coaBC, coaD, WP_015760536.1, WP_009306854.1, LUA64_RS01385, WP_009304353.1, WP_015760941.1, WP_015761539.1, WP_009608504.1, LUA64_RS08250, WP_015760700.1, WP_015760757.1, thiE, WP_015761207.1, WP_015760938.1